One subsystem of KBase model GCF_000738435.1, a genome-scale metabolic model of Planktomarina temperata RCA23: 29 reactions and 21 genes.
The model file names no subsystems; reactions are grouped by the subsystem or pathway that their identifiers have in BiGG, VMH, KEGG or MetaCyc, so a group may be only a fragment of its pathway.

1. biotin-carboxyl-carrier-protein:carbon-dioxide ligase (ADP-forming), EC 6.3.4.14
   ATP + H2CO3 + Holo-[carboxylase] <=> ADP + Phosphate + H+ + Carboxybiotin-carboxyl-carrier protein  (cytosol)
   Genes: RCA23_RS01960 and RCA23_RS01965

2. Dodecanoyl-[acyl-carrier protein]:malonyl-CoA C-acyltransferase(decarboxylating, oxoacyl- and enoyl-reducing), EC 1.3.1.9, 2.3.1.86
   NADH + 2 H+ + (2E)-Dodecenoyl-[acp] => NAD + Dodecanoyl-ACP  (cytosol)
   Genes: RCA23_RS10310 and RCA23_RS08765

3. dodecanoyl-[acyl-carrier-protein]:malonyl-[acyl-carrier-protein] C-acyltransferase (decarboxylating), EC 2.3.1.179, 2.3.1.180, 2.3.1.41
   Dodecanoyl-ACP + Malonyl-acyl-carrierprotein- => CO2 + 3-oxotetradecanoyl-acp + ACP  (cytosol)
   Genes: (RCA23_RS08555 and RCA23_RS09230) or RCA23_RS10305

4. (3R)-3-Hydroxytetradecanoyl-[acyl-carrier-protein]:NADP+ oxidoreductase, EC 1.1.1.100, 2.3.1.85, 2.3.1.86
   NADP + HMA <=> NADPH + 3-oxotetradecanoyl-acp  (cytosol)
   Genes: RCA23_RS11170 and RCA23_RS05665 and RCA23_RS01365 and RCA23_RS09240 and RCA23_RS13270 and RCA23_RS11845

5. [Acyl-carrier-protein] acetyltransferase
   CoA + H+ + hexadecanoyl-acp <=> Palmitoyl-CoA + ACP  (cytosol)
   Genes: RCA23_RS09245

6. Malonyl-CoA:[acyl-carrier-protein] S-malonyltransferase, EC 2.3.1.39, 2.3.1.85, 2.3.1.86
   H+ + Malonyl-CoA + ACP <=> CoA + Malonyl-acyl-carrierprotein-  (cytosol)
   Genes: RCA23_RS09245

7. butyryl-[acyl-carrier protein]:malonyl-[acyl-carrier-protein] C-acyltransferase (decarboxylating), EC 2.3.1.179, 2.3.1.180, 2.3.1.41
   Butyryl-ACP + Malonyl-acyl-carrierprotein- => CO2 + 3-Oxohexanoyl-[acp] + ACP  (cytosol)
   Genes: (RCA23_RS09230 and RCA23_RS08555) or RCA23_RS10305

8. (3R)-3-Hydroxyhexanoyl-[acyl-carrier-protein]:NADP+ oxidoreductase, EC 1.1.1.100, 2.3.1.85, 2.3.1.86
   NADP + D-3-Hydroxyhexanoyl-[acp] <=> NADPH + 3-Oxohexanoyl-[acp]  (cytosol)
   Genes: RCA23_RS11170 and RCA23_RS05665 and RCA23_RS01365 and RCA23_RS09240 and RCA23_RS13270 and RCA23_RS11845

9. acetyl-CoA:[acyl-carrier-protein] S-acetyltransferase, EC 2.3.1.179, 2.3.1.180, 2.3.1.38
   Acetyl-CoA + ACP <=> CoA + Acetyl-ACP  (cytosol)
   Genes: RCA23_RS09230 and RCA23_RS08555

10. Acyl-[acyl-carrier-protein]:malonyl-[acyl-carrier-protein] C-acyltransferase (decarboxylating), EC 2.3.1.179, 2.3.1.180, 2.3.1.41
   Malonyl-acyl-carrierprotein- + Acetyl-ACP => CO2 + Acetoacetyl-ACP + ACP  (cytosol)
   Genes: (RCA23_RS09230 and RCA23_RS08555) or RCA23_RS10305

11. (3R)-3-Hydroxybutanoyl-[acyl-carrier protein]:NADP+ oxidoreductase, EC 1.1.1.100, 2.3.1.85, 2.3.1.86
   NADP + (R)-3-Hydroxybutanoyl-[acyl-carrier protein] <=> NADPH + Acetoacetyl-ACP  (cytosol)
   Genes: RCA23_RS11170 and RCA23_RS05665 and RCA23_RS01365 and RCA23_RS09240 and RCA23_RS13270 and RCA23_RS11845

12. fatty-acyl-ACP synthase (n-C14:0ACP), mitochondrial
   H2O + 2 NADP + CO2 + Myristoyl-ACP + ACP => 2 NADPH + 2 H+ + Dodecanoyl-ACP + Malonyl-acyl-carrierprotein-  (cytosol)

13. hexanoyl-[acyl-carrier protein]:malonyl-[acyl-carrier-protein] C-acyltransferase (decarboxylating), EC 2.3.1.179, 2.3.1.180, 2.3.1.41
   H+ + Hexanoyl-ACP + Malonyl-acyl-carrierprotein- => CO2 + 3-oxooctanoyl-acp + ACP  (cytosol)
   Genes: (RCA23_RS09230 and RCA23_RS08555) or RCA23_RS10305

14. (3R)-3-Hydroxyoctanoyl-[acyl-carrier-protein]:NADP+ oxidoreductase, EC 1.1.1.100, 2.3.1.85, 2.3.1.86
   NADP + (R)-3-Hydroxyoctanoyl-[acyl-carrier protein] <=> NADPH + H+ + 3-oxooctanoyl-acp  (cytosol)
   Genes: RCA23_RS11170 and RCA23_RS05665 and RCA23_RS01365 and RCA23_RS09240 and RCA23_RS13270 and RCA23_RS11845

15. Decanoyl-[acyl-carrier protein]:malonyl-[acyl-carrier-protein] C-acyltransferase (decarboxylating), EC 2.3.1.179, 2.3.1.180, 2.3.1.41
   Decanoyl-ACP + Malonyl-acyl-carrierprotein- => CO2 + 3-oxododecanoyl-acp + ACP  (cytosol)
   Genes: (RCA23_RS09230 and RCA23_RS08555) or RCA23_RS10305

16. (3R)-3-Hydroxydodecanoyl-[acyl-carrier-protein]:NADP+ oxidoreductase, EC 1.1.1.100, 2.3.1.85, 2.3.1.86
   NADP + D-3-Hydroxydodecanoyl-[acp] <=> NADPH + 3-oxododecanoyl-acp  (cytosol)
   Genes: RCA23_RS11170 and RCA23_RS05665 and RCA23_RS01365 and RCA23_RS09240 and RCA23_RS13270 and RCA23_RS11845

17. Tetradecanoyl-[acyl-carrier protein]:malonyl-[acyl-carrier-protein] C-acyltransferase (decarboxylating), EC 2.3.1.179, 2.3.1.180, 2.3.1.41
   Myristoyl-ACP + Malonyl-acyl-carrierprotein- => CO2 + 3-oxohexadecanoyl-acp + ACP  (cytosol)
   Genes: (RCA23_RS09230 and RCA23_RS08555) or RCA23_RS10305

18. (3R)-3-Hydroxypalmitoyl-[acyl-carrier-protein]:NADP+ oxidoreductase, EC 1.1.1.100, 2.3.1.85, 2.3.1.86
   NADP + R-3-hydroxypalmitoyl-acyl-carrierprotein- <=> NADPH + 3-oxohexadecanoyl-acp  (cytosol)
   Genes: RCA23_RS11170 and RCA23_RS05665 and RCA23_RS01365 and RCA23_RS09240 and RCA23_RS13270 and RCA23_RS11845

19. Octanoyl-[acyl-carrier protein]:malonyl-[acyl-carrier-protein] C-acyltransferase (decarboxylating), EC 2.3.1.179, 2.3.1.180, 2.3.1.41
   Octanoyl-ACP + Malonyl-acyl-carrierprotein- => CO2 + 3-oxodecanoyl-acp + ACP  (cytosol)
   Genes: (RCA23_RS08555 and RCA23_RS09230) or RCA23_RS10305

20. (3R)-3-Hydroxydecanoyl-[acyl-carrier-protein]:NADP+ oxidoreductase, EC 1.1.1.100, 2.3.1.85, 2.3.1.86
   NADP + (R)-3-Hydroxydecanoyl-[acyl-carrier protein] <=> NADPH + H+ + 3-oxodecanoyl-acp  (cytosol)
   Genes: RCA23_RS11170 and RCA23_RS05665 and RCA23_RS01365 and RCA23_RS09240 and RCA23_RS13270 and RCA23_RS11845

21. Decanoyl-[acyl-carrier protein]:malonyl-CoA C-acyltransferase(decarboxylating, oxoacyl- and enoyl-reducing), EC 1.3.1.9, 2.3.1.86
   NADH + 2 H+ + (2E)-Decenoyl-[acp] => NAD + Decanoyl-ACP  (cytosol)
   Genes: RCA23_RS10310 and RCA23_RS08765

22. Butyryl-[acyl-carrier protein]:malonyl-CoA C-acyltransferase(decarboxylating, oxoacyl- and enoyl-reducing), EC 1.3.1.9, 2.3.1.86
   NADH + 2 H+ + But-2-enoyl-[acyl-carrier protein] => NAD + Butyryl-ACP  (cytosol)
   Genes: RCA23_RS10310 and RCA23_RS08765

23. rxn07579, EC 1.3.1.-, 1.3.1.9
   NADH + H+ + (2E)-Octadecenoyl-[acp] <=> NAD + Stearoyl-[acyl-carrier protein]  (cytosol)
   Genes: RCA23_RS10310 and RCA23_RS08765

24. fatty-acid--CoA ligase (hexadecenoate), peroxisomal
   ATP + CoA + hexadecenoate => PPi + AMP + Hexadecenoyl-CoA  (cytosol)
   Genes: RCA23_RS13340 and RCA23_RS06160 and RCA23_RS14455 and RCA23_RS01485 and RCA23_RS02660 and RCA23_RS13880 and RCA23_RS14600

25. Octanoyl-[acyl-carrier protein]:malonyl-CoA C-acyltransferase(decarboxylating, oxoacyl- and enoyl-reducing), EC 1.3.1.9, 2.3.1.86
   NADH + H+ + (2E)-Octenoyl-[acp] => NAD + Octanoyl-ACP  (cytosol)
   Genes: RCA23_RS10310 and RCA23_RS08765

26. Palmitate:CoA ligase (AMP-forming), EC 6.2.1.3
   ATP + CoA + Palmitate => PPi + AMP + H+ + Palmitoyl-CoA  (cytosol)
   Genes: RCA23_RS13340 and RCA23_RS06160 and RCA23_RS14455 and RCA23_RS01485 and RCA23_RS02660 and RCA23_RS13880 and RCA23_RS14600

27. Hexadecanoyl-[acyl-carrier protein]:malonyl-CoA C-acyltransferase(decarboxylating, oxoacyl- and enoyl-reducing), EC 1.3.1.9, 2.3.1.86
   NADH + H+ + (2E)-Hexadecenoyl-[acp] => NAD + hexadecanoyl-acp  (cytosol)
   Genes: RCA23_RS10310 and RCA23_RS08765

28. Tetradecanoyl-[acyl-carrier protein]:malonyl-CoA C-acyltransferase(decarboxylating, oxoacyl- and enoyl-reducing), EC 1.3.1.9, 2.3.1.86
   NADH + 2 H+ + (2E)-Tetradecenoyl-[acp] => NAD + Myristoyl-ACP  (cytosol)
   Genes: RCA23_RS10310 and RCA23_RS08765

29. Hexanoyl-[acyl-carrier protein]:malonyl-CoA C-acyltransferase(decarboxylating, oxoacyl- and enoyl-reducing), EC 1.3.1.9, 2.3.1.86
   NADH + H+ + (2E)-Hexenoyl-[acp] => NAD + Hexanoyl-ACP  (cytosol)
   Genes: RCA23_RS10310 and RCA23_RS08765

Subsystem: Fatty acid biosynthesis